AAA028G02Balanced (celawson87/reverseEcology): NAD and NADP cofactor biosynthesis global
Organism: an organism or community that the file does not name
3 reactions and 2 genes.

reaction | equation | compartment | EC | gene rule | PMID
NAD kinase (dTTP) | NAD + TTP ⇌ NADP + dTDP | cytoplasm | 2.7.1.23 | AAA028G02_AnnotatedGenome.CDS.2201 | -
ATP:NAD+ 2'-phosphotransferase | NAD + ATP ⇌ ADP + NADP | cytoplasm | 2.7.1.23 | AAA028G02_AnnotatedGenome.CDS.2201 | -
Deamido-NAD+:L-glutamine amido-ligase (AMP-forming) | H2O + ATP + L-Glutamine + Deamido-NAD → PPi + NAD + L-Glutamate + AMP | cytoplasm | 6.3.5.1 | AAA028G02_AnnotatedGenome.CDS.1586 | -

Genes: AAA028G02_AnnotatedGenome.CDS.2201, AAA028G02_AnnotatedGenome.CDS.1586